699037.5.PATRIC.KEGGprot.bhi (csbl/cdifficile_diet_interactions): D-Alanine metabolism
Organism: an organism or community that the file does not name
3 reactions and 5 genes.
The model file names no subsystems; reactions are grouped by the subsystem or pathway that their identifiers have in BiGG, VMH, KEGG or MetaCyc, so a group may be only a fragment of its pathway.
Gene identifiers with a prefix, such as cdf:CD630_34630, appear to be sequence matches in KEGG and can belong to other species.

reaction | equation | compartment | EC | gene rule | PMID
rxn38030_c: ALAR | L-Alanine <=> D-Alanine | cytosol | 5.1.1.1 | cdf:CD630_34630 | -
rxn06227_c: D-Alanine:poly(ribitol phosphate) ligase (AMP-forming) | (Ribitol phosphate)n + ATP + D-Alanine <=> O-D-Alanyl-poly(ribitol phosphate) + PPi + AMP + H+ | cytosol | 6.1.1.13 | cdc:CD196_2697 or cdc:CD196_2695 | -
rxn38070_c: ALAALAr | ATP + 2 D-Alanine => ADP + Phosphate + H+ + Ala-Ala | cytosol | 6.3.2.4 | cdf:CD630_14080 or mmn:midi_01206 | -